One subsystem of 658086.0 (lanl/friendlyNets), a genome-scale metabolic model of Lachnospiraceae bacterium 3_1_57FAA_CT1: 8 reactions and 6 genes.
The model file names no subsystems; reactions are grouped by the subsystem or pathway that their identifiers have in BiGG, VMH, KEGG or MetaCyc, so a group may be only a fragment of its pathway.

- Toxopyrimidine + ATP → 4-Amino-5-phosphomethyl-2-methylpyrimidine + ADP + H+ in the cytosol. ATP:4-amino-5-hydroxymethyl-2-methylpyrimidine 5-phosphotransferase (EC 2.7.1.49), encoded by EGN40338.1.
- ATP + H+ + 4-Amino-5-phosphomethyl-2-methylpyrimidine → ADP + 4-Amino-2-methyl-5-diphosphomethylpyrimidine in the cytosol. ATP:4-amino-2-methyl-5-phosphomethylpyrimidine phosphotransferase (EC 2.7.4.7), encoded by EGN40338.1.
- 4-Methyl-5--2-phosphoethyl-thiazole + 4-Amino-2-methyl-5-diphosphomethylpyrimidine → Thiamine phosphate + PPi in the cytosol. 2-methyl-4-amino-5-hydroxymethylpyrimidine-diphosphate:4-methyl-5-(2-phosphoethyl)-thiazole 2-methyl-4-aminopyridine-5-methenyltransferase (EC 2.5.1.3), encoded by EPC05128.1.
- 2-(2-Carboxy-4-methylthiazol-5-yl)ethyl phosphate + 2 H+ + 4-Amino-2-methyl-5-diphosphomethylpyrimidine → CO2 + PPi + Thiamine phosphate in the cytosol. thiamine-phosphate diphosphorylase (EC 2.5.1.3), encoded by EPC05128.1.
- S-Adenosyl-L-methionine + AIR ⇌ CO + 5'-Deoxyadenosine + Formate + L-Methionine + H+ + 4-Amino-5-phosphomethyl-2-methylpyrimidine in the cytosol. thiC (gene name) (EC 4.1.99.17), encoded by EGN40199.1.
- Thiamin + ATP → TPP + AMP + H+ in the cytosol. ATP:thiamine diphosphotransferase (EC 2.7.6.2), encoded by EGN40334.1.
- Pyruvate + H+ + Glyceraldehyde3-phosphate → CO2 + 1-deoxy-D-xylulose5-phosphate in the cytosol. 1-Deoxy-D-xylulose-5-phosphate pyruvate-lyase (carboxylating) (EC 2.2.1.7), encoded by EGN40290.2.
- 4-Methyl-5--2-hydroxyethyl-thiazole + ATP → ADP + H+ + 4-Methyl-5--2-phosphoethyl-thiazole in the cytosol. ATP:4-methyl-5-(2-hydroxyethyl)-thiazole 2-phosphotransferase (EC 2.7.1.50), encoded by EGN40198.1.

Subsystem: Thiamine metabolism